Biosynthesis of secondary metabolites in The Consensus Genome-Scale Metabolic Model of Yeast (part 3 of 4)
Subsystem of yHMPu5000034710_Kluyveromyces_dobzhanskii (Yeast-Species-GEMs, models), a genome-scale metabolic model of The Consensus Genome-Scale Metabolic Model of Yeast. It holds 592 reactions and 285 genes.

reaction | equation | compartment | EC | gene rule | PMID
PS synthase (1-16:0, 2-16:1), ER membrane | CDP-diacylglycerol (1-16:0, 2-16:1) + L-serine → H+ + CMP + phosphatidyl-L-serine (1-16:0, 2-16:1) | endoplasmic reticulum membrane | 2.7.8.8 | CHO1 [A0A0A8LA81_9SACH] | -
ethanolaminephosphotransferase (1-16:0, 2-16:1), ER membrane | diglyceride (1-16:0, 2-16:1) + CDP-ethanolamine → H+ + CMP + phosphatidylethanolamine (1-16:0, 2-16:1) | endoplasmic reticulum membrane | 2.7.8.1, 2.7.8.2 | EPT1 [YHR123W] | -
PE methyltransferase (1-16:0, 2-16:1), ER membrane | phosphatidylethanolamine (1-16:0, 2-16:1) + S-adenosyl-L-methionine → H+ + S-adenosyl-L-homocysteine + phosphatidyl-N-methylethanolamine (1-16:0, 2-16:1) | endoplasmic reticulum membrane | 2.1.1.17, 2.1.1.71 | CHO2 [A0A0A8LDB3_9SACH] or OPI3 [A0A0A8LCM1_9SACH] | -
phosphatidyl-N-methylethanolamine methyltransferase (1-16:0, 2-16:1), ER membrane | S-adenosyl-L-methionine + phosphatidyl-N-methylethanolamine (1-16:0, 2-16:1) → H+ + S-adenosyl-L-homocysteine + phosphatidyl-N,N-dimethylethanolamine (1-16:0, 2-16:1) | endoplasmic reticulum membrane | 2.1.1.17, 2.1.1.71 | OPI3 [A0A0A8LCM1_9SACH] | -
phosphatidyl-N,N-dimethylethanolamine methyltransferase (1-16:0, 2-16:1), ER membrane | S-adenosyl-L-methionine + phosphatidyl-N,N-dimethylethanolamine (1-16:0, 2-16:1) → H+ + S-adenosyl-L-homocysteine + phosphatidylcholine (1-16:0, 2-16:1) | endoplasmic reticulum membrane | 2.1.1.17, 2.1.1.71 | OPI3 [A0A0A8LCM1_9SACH] | -
cholinephosphotransferase (1-16:0, 2-16:1), ER membrane | diglyceride (1-16:0, 2-16:1) + CDP-choline → H+ + CMP + phosphatidylcholine (1-16:0, 2-16:1) | endoplasmic reticulum membrane | 2.7.8.1, 2.7.8.2 | EPT1 [YHR123W] or CPT1 [A0A0A8LDR5_9SACH] | -
1-acyl-sn-glycerol-3-phosphate acyltransferase (1-16:0, 2-18:1), ER membrane | oleoyl-CoA + 1-acyl-sn-glycerol 3-phosphate (16:0) → CoA + phosphatidate (1-16:0, 2-18:1) | endoplasmic reticulum membrane | 2.3.1.23, 2.3.1.51 | SLC1 [A0A0A8L7D0_9SACH] or ALE1 [A0A0A8LDD9_9SACH] | -
PA phosphatase (1-16:0, 2-18:1), ER membrane | H2O + phosphatidate (1-16:0, 2-18:1) → phosphate + diglyceride (1-16:0, 2-18:1) | endoplasmic reticulum membrane | 3.1.3.4 | PAH1 [A0A0A8L657_9SACH] | -
DAG kinase (1-16:0, 2-18:1), ER membrane | diglyceride (1-16:0, 2-18:1) + CTP → H+ + phosphatidate (1-16:0, 2-18:1) + CDP | endoplasmic reticulum membrane | 2.7.1.174 | DGK1 [A0A0A8LC96_9SACH] | -
CDP-diacylglycerol synthase (1-16:0, 2-18:1), ER membrane | H+ + phosphatidate (1-16:0, 2-18:1) + CTP ⇌ diphosphate + CDP-diacylglycerol (1-16:0, 2-18:1) | endoplasmic reticulum membrane | 2.7.7.41 | CDS1 [A0A0A8LC08_9SACH] | -
PS synthase (1-16:0, 2-18:1), ER membrane | CDP-diacylglycerol (1-16:0, 2-18:1) + L-serine → H+ + CMP + phosphatidyl-L-serine (1-16:0, 2-18:1) | endoplasmic reticulum membrane | 2.7.8.8 | CHO1 [A0A0A8LA81_9SACH] | -
ethanolaminephosphotransferase (1-16:0, 2-18:1), ER membrane | diglyceride (1-16:0, 2-18:1) + CDP-ethanolamine → H+ + CMP + phosphatidylethanolamine (1-16:0, 2-18:1) | endoplasmic reticulum membrane | 2.7.8.1, 2.7.8.2 | EPT1 [YHR123W] | -
PE methyltransferase (1-16:0, 2-18:1), ER membrane | S-adenosyl-L-methionine + phosphatidylethanolamine (1-16:0, 2-18:1) → H+ + S-adenosyl-L-homocysteine + phosphatidyl-N-methylethanolamine (1-16:0, 2-18:1) | endoplasmic reticulum membrane | 2.1.1.17, 2.1.1.71 | CHO2 [A0A0A8LDB3_9SACH] or OPI3 [A0A0A8LCM1_9SACH] | -
phosphatidyl-N-methylethanolamine methyltransferase (1-16:0, 2-18:1), ER membrane | S-adenosyl-L-methionine + phosphatidyl-N-methylethanolamine (1-16:0, 2-18:1) → H+ + S-adenosyl-L-homocysteine + phosphatidyl-N,N-dimethylethanolamine (1-16:0, 2-18:1) | endoplasmic reticulum membrane | 2.1.1.17, 2.1.1.71 | OPI3 [A0A0A8LCM1_9SACH] | -
phosphatidyl-N,N-dimethylethanolamine methyltransferase (1-16:0, 2-18:1), ER membrane | S-adenosyl-L-methionine + phosphatidyl-N,N-dimethylethanolamine (1-16:0, 2-18:1) → H+ + S-adenosyl-L-homocysteine + phosphatidylcholine (1-16:0, 2-18:1) | endoplasmic reticulum membrane | 2.1.1.17, 2.1.1.71 | OPI3 [A0A0A8LCM1_9SACH] | -
cholinephosphotransferase (1-16:0, 2-18:1), ER membrane | diglyceride (1-16:0, 2-18:1) + CDP-choline → H+ + CMP + phosphatidylcholine (1-16:0, 2-18:1) | endoplasmic reticulum membrane | 2.7.8.1, 2.7.8.2 | EPT1 [YHR123W] or CPT1 [A0A0A8LDR5_9SACH] | -
dihydroxyacetone phosphate acyltransferase (16:0), ER membrane | palmitoyl-CoA + dihydroxyacetone phosphate → CoA + acylglycerone phosphate (16:0) | endoplasmic reticulum membrane | 2.3.1.15, 2.3.1.42 | SCT1 [A0A0A8L4Z5_9SACH] or GPT2 [YKR067W] | -
B-hydroxyacyl-CoA dehydratase (trans-octadec-2-enoyl-CoA) | 3-hydroxyoctadecanoyl-CoA ⇌ H2O + trans-octadec-2-enoyl-CoA | endoplasmic reticulum membrane | 4.2.1.134 | PHS1 [A0A0A8LD24_9SACH] | -
trans-2-enoyl-CoA reductase (n-C18:0CoA) | H+ + NADPH + trans-octadec-2-enoyl-CoA → stearoyl-CoA + NADP(+) | endoplasmic reticulum membrane | 1.3.1.93 | TSC13 [A0A0A8L1V5_9SACH] | -
elongase II or III (3-oxoicosanoyl-CoA) | malonyl-CoA + H+ + stearoyl-CoA → CO2 + CoA + 3-oxoicosanoyl-CoA | endoplasmic reticulum membrane | 2.3.1.199 | ELO2 [A0A0A8L3X9_9SACH] or ELO3 [A0A0A8L2H0_9SACH] | -
glycerol-3-phosphate acyltransferase (18:0), ER membrane | stearoyl-CoA + glycerol 3-phosphate → CoA + 1-acyl-sn-glycerol 3-phosphate (18:0) | endoplasmic reticulum membrane | 2.3.1.15, 2.3.1.42 | GPT2 [YKR067W] | -
1-acyl-sn-glycerol-3-phosphate acyltransferase (1-18:0, 2-16:1), ER membrane | palmitoleoyl-CoA(4-) + 1-acyl-sn-glycerol 3-phosphate (18:0) → CoA + phosphatidate (1-18:0, 2-16:1) | endoplasmic reticulum membrane | 2.3.1.23, 2.3.1.51 | ALE1 [A0A0A8LDD9_9SACH] | -
PA phosphatase (1-18:0, 2-16:1), ER membrane | H2O + phosphatidate (1-18:0, 2-16:1) → phosphate + diglyceride (1-18:0, 2-16:1) | endoplasmic reticulum membrane | 3.1.3.4 | PAH1 [A0A0A8L657_9SACH] | -
DAG kinase (1-18:0, 2-16:1), ER membrane | diglyceride (1-18:0, 2-16:1) + CTP → H+ + phosphatidate (1-18:0, 2-16:1) + CDP | endoplasmic reticulum membrane | 2.7.1.174 | DGK1 [A0A0A8LC96_9SACH] | -
CDP-diacylglycerol synthase (1-18:0, 2-16:1), ER membrane | H+ + phosphatidate (1-18:0, 2-16:1) + CTP ⇌ diphosphate + CDP-diacylglycerol (1-18:0, 2-16:1) | endoplasmic reticulum membrane | 2.7.7.41 | CDS1 [A0A0A8LC08_9SACH] | -
PS synthase (1-18:0, 2-16:1), ER membrane | CDP-diacylglycerol (1-18:0, 2-16:1) + L-serine → H+ + CMP + phosphatidyl-L-serine (1-18:0, 2-16:1) | endoplasmic reticulum membrane | 2.7.8.8 | CHO1 [A0A0A8LA81_9SACH] | -
ethanolaminephosphotransferase (1-18:0, 2-16:1), ER membrane | diglyceride (1-18:0, 2-16:1) + CDP-ethanolamine → H+ + CMP + phosphatidylethanolamine (1-18:0, 2-16:1) | endoplasmic reticulum membrane | 2.7.8.1, 2.7.8.2 | EPT1 [YHR123W] | -
PE methyltransferase (1-18:0, 2-16:1), ER membrane | S-adenosyl-L-methionine + phosphatidylethanolamine (1-18:0, 2-16:1) → H+ + S-adenosyl-L-homocysteine + phosphatidyl-N-methylethanolamine (1-18:0, 2-16:1) | endoplasmic reticulum membrane | 2.1.1.17, 2.1.1.71 | CHO2 [A0A0A8LDB3_9SACH] or OPI3 [A0A0A8LCM1_9SACH] | -
phosphatidyl-N-methylethanolamine methyltransferase (1-18:0, 2-16:1), ER membrane | S-adenosyl-L-methionine + phosphatidyl-N-methylethanolamine (1-18:0, 2-16:1) → H+ + S-adenosyl-L-homocysteine + phosphatidyl-N,N-dimethylethanolamine (1-18:0, 2-16:1) | endoplasmic reticulum membrane | 2.1.1.17, 2.1.1.71 | OPI3 [A0A0A8LCM1_9SACH] | -
phosphatidyl-N,N-dimethylethanolamine methyltransferase (1-18:0, 2-16:1), ER membrane | S-adenosyl-L-methionine + phosphatidyl-N,N-dimethylethanolamine (1-18:0, 2-16:1) → H+ + S-adenosyl-L-homocysteine + phosphatidylcholine (1-18:0, 2-16:1) | endoplasmic reticulum membrane | 2.1.1.17, 2.1.1.71 | OPI3 [A0A0A8LCM1_9SACH] | -
cholinephosphotransferase (1-18:0, 2-16:1), ER membrane | diglyceride (1-18:0, 2-16:1) + CDP-choline → H+ + CMP + phosphatidylcholine (1-18:0, 2-16:1) | endoplasmic reticulum membrane | 2.7.8.1, 2.7.8.2 | EPT1 [YHR123W] or CPT1 [A0A0A8LDR5_9SACH] | -
1-acyl-sn-glycerol-3-phosphate acyltransferase (1-18:0, 2-18:1), ER membrane | oleoyl-CoA + 1-acyl-sn-glycerol 3-phosphate (18:0) → CoA + phosphatidate (1-18:0, 2-18:1) | endoplasmic reticulum membrane | 2.3.1.23, 2.3.1.51 | SLC1 [A0A0A8L7D0_9SACH] or ALE1 [A0A0A8LDD9_9SACH] | -
PA phosphatase (1-18:0, 2-18:1), ER membrane | H2O + phosphatidate (1-18:0, 2-18:1) → phosphate + diglyceride (1-18:0, 2-18:1) | endoplasmic reticulum membrane | 3.1.3.4 | PAH1 [A0A0A8L657_9SACH] | -
DAG kinase (1-18:0, 2-18:1), ER membrane | diglyceride (1-18:0, 2-18:1) + CTP → H+ + phosphatidate (1-18:0, 2-18:1) + CDP | endoplasmic reticulum membrane | 2.7.1.174 | DGK1 [A0A0A8LC96_9SACH] | -
CDP-diacylglycerol synthase (1-18:0, 2-18:1), ER membrane | H+ + phosphatidate (1-18:0, 2-18:1) + CTP ⇌ diphosphate + CDP-diacylglycerol (1-18:0, 2-18:1) | endoplasmic reticulum membrane | 2.7.7.41 | CDS1 [A0A0A8LC08_9SACH] | -
PS synthase (1-18:0, 2-18:1), ER membrane | CDP-diacylglycerol (1-18:0, 2-18:1) + L-serine → H+ + CMP + phosphatidyl-L-serine (1-18:0, 2-18:1) | endoplasmic reticulum membrane | 2.7.8.8 | CHO1 [A0A0A8LA81_9SACH] | -
ethanolaminephosphotransferase (1-18:0, 2-18:1), ER membrane | diglyceride (1-18:0, 2-18:1) + CDP-ethanolamine → H+ + CMP + phosphatidylethanolamine (1-18:0, 2-18:1) | endoplasmic reticulum membrane | 2.7.8.1, 2.7.8.2 | EPT1 [YHR123W] | -
PE methyltransferase (1-18:0, 2-18:1), ER membrane | S-adenosyl-L-methionine + phosphatidylethanolamine (1-18:0, 2-18:1) → H+ + S-adenosyl-L-homocysteine + phosphatidyl-N-methylethanolamine (1-18:0, 2-18:1) | endoplasmic reticulum membrane | 2.1.1.17, 2.1.1.71 | CHO2 [A0A0A8LDB3_9SACH] or OPI3 [A0A0A8LCM1_9SACH] | -
phosphatidyl-N-methylethanolamine methyltransferase (1-18:0, 2-18:1), ER membrane | S-adenosyl-L-methionine + phosphatidyl-N-methylethanolamine (1-18:0, 2-18:1) → H+ + S-adenosyl-L-homocysteine + phosphatidyl-N,N-dimethylethanolamine (1-18:0, 2-18:1) | endoplasmic reticulum membrane | 2.1.1.17, 2.1.1.71 | OPI3 [A0A0A8LCM1_9SACH] | -
phosphatidyl-N,N-dimethylethanolamine methyltransferase (1-18:0, 2-18:1), ER membrane | S-adenosyl-L-methionine + phosphatidyl-N,N-dimethylethanolamine (1-18:0, 2-18:1) → H+ + S-adenosyl-L-homocysteine + phosphatidylcholine (1-18:0, 2-18:1) | endoplasmic reticulum membrane | 2.1.1.17, 2.1.1.71 | OPI3 [A0A0A8LCM1_9SACH] | -
cholinephosphotransferase (1-18:0, 2-18:1), ER membrane | diglyceride (1-18:0, 2-18:1) + CDP-choline → H+ + CMP + phosphatidylcholine (1-18:0, 2-18:1) | endoplasmic reticulum membrane | 2.7.8.1, 2.7.8.2 | EPT1 [YHR123W] or CPT1 [A0A0A8LDR5_9SACH] | -
dihydroxyacetone phosphate acyltransferase (18:0), ER membrane | stearoyl-CoA + dihydroxyacetone phosphate → CoA + acylglycerone phosphate (18:0) | endoplasmic reticulum membrane | 2.3.1.15, 2.3.1.42 | GPT2 [YKR067W] | -
B-hydroxyacyl-CoA dehydratase (trans-icos-2-enoyl-CoA) | 3-hydroxyicosanoyl-CoA ⇌ H2O + trans-icos-2-enoyl-CoA | endoplasmic reticulum membrane | 4.2.1.134 | PHS1 [A0A0A8LD24_9SACH] | -
trans-2-enoyl-CoA reductase (n-C20:0CoA) | H+ + NADPH + trans-icos-2-enoyl-CoA → icosanoyl-CoA + NADP(+) | endoplasmic reticulum membrane | 1.3.1.93 | TSC13 [A0A0A8L1V5_9SACH] | -
elongase II or III (3-oxodocosanoyl-CoA) | malonyl-CoA + H+ + icosanoyl-CoA → CO2 + CoA + 3-oxodocosanoyl-CoA | endoplasmic reticulum membrane | 2.3.1.199 | ELO2 [A0A0A8L3X9_9SACH] or ELO3 [A0A0A8L2H0_9SACH] | -
B-hydroxyacyl-CoA dehydratase (trans-docos-2-enoyl-CoA) | 3-hydroxydocosanoyl-CoA ⇌ H2O + trans-docos-2-enoyl-CoA | endoplasmic reticulum membrane | 4.2.1.134 | PHS1 [A0A0A8LD24_9SACH] | -
trans-2-enoyl-CoA reductase (n-C22:0CoA) | H+ + NADPH + trans-docos-2-enoyl-CoA → docosanoyl-CoA + NADP(+) | endoplasmic reticulum membrane | 1.3.1.93 | TSC13 [A0A0A8L1V5_9SACH] | -
elongase II or III (3-oxotetracosanoyl-CoA) | malonyl-CoA + H+ + docosanoyl-CoA → CO2 + CoA + 3-oxotetracosanoyl-CoA | endoplasmic reticulum membrane | 2.3.1.199 | ELO2 [A0A0A8L3X9_9SACH] or ELO3 [A0A0A8L2H0_9SACH] | -
B-hydroxyacyl-CoA dehydratase (trans-tetracos-2-enoyl-CoA) | 3-hydroxytetracosanoyl-CoA ⇌ H2O + trans-tetracos-2-enoyl-CoA | endoplasmic reticulum membrane | 4.2.1.134 | PHS1 [A0A0A8LD24_9SACH] | -
trans-2-enoyl-CoA reductase (n-C24:0CoA) | H+ + NADPH + trans-tetracos-2-enoyl-CoA → tetracosanoyl-CoA + NADP(+) | endoplasmic reticulum membrane | 1.3.1.93 | TSC13 [A0A0A8L1V5_9SACH] | -
elongase III (3-oxohexacosanoyl-CoA) | malonyl-CoA + H+ + tetracosanoyl-CoA → CO2 + CoA + 3-oxohexacosanoyl-CoA | endoplasmic reticulum membrane | 2.3.1.199 | ELO3 [A0A0A8L2H0_9SACH] | -
B-hydroxyacyl-CoA dehydratase (trans-hexacos-2-enoyl-CoA) | (S)-3-hydroxyhexacosanoyl-CoA ⇌ H2O + trans-hexacos-2-enoyl-CoA | endoplasmic reticulum membrane | 4.2.1.134 | PHS1 [A0A0A8LD24_9SACH] | -
trans-2-enoyl-CoA reductase (n-C26:0CoA) | H+ + NADPH + trans-hexacos-2-enoyl-CoA → NADP(+) + hexacosanoyl-CoA | endoplasmic reticulum membrane | 1.3.1.93 | TSC13 [A0A0A8L1V5_9SACH] | -
peroxisomal acyl-CoA thioesterase (16:1) | H2O + palmitoleoyl-CoA(4-) → CoA + H+ + palmitoleate | peroxisome | 3.1.2.2 | TES1 [A0A0A8L9G9_9SACH] | -
peroxisomal acyl-CoA thioesterase (18:1) | H2O + oleoyl-CoA → CoA + H+ + oleate | peroxisome | 3.1.2.2 | TES1 [A0A0A8L9G9_9SACH] | -
acyl-CoA oxidase (palmitoleoyl-CoA) | oxygen + palmitoleoyl-CoA(4-) → hydrogen peroxide + trans-2,cis-9-hexadecadienoyl-CoA | peroxisome | 1.3.3.6 | POX1 [A0A0A8LCG2_9SACH] | -
acyl-CoA oxidase (oleoyl-CoA) | oleoyl-CoA + oxygen → hydrogen peroxide + trans-2,cis-9-octadecadienoyl-CoA | peroxisome | 1.3.3.6 | POX1 [A0A0A8LCG2_9SACH] | -
acetyl-CoA C-acyltransferase (acetyl-CoA) | CoA + acetoacetyl-CoA → 2 acetyl-CoA | peroxisome | 2.3.1.16 | POT1 [A0A0A8LCC7_9SACH] | -
acetyl-CoA C-acyltransferase (butanoyl-CoA) | CoA + 3-oxohexanoyl-CoA → acetyl-CoA + butanoyl-CoA | peroxisome | 2.3.1.16 | POT1 [A0A0A8LCC7_9SACH] | -
peroxisomal acyl-CoA thioesterase (4:0) | H2O + butanoyl-CoA → CoA + H+ + butyrate | peroxisome | 3.1.2.2 | TES1 [A0A0A8L9G9_9SACH] | -
acyl-CoA oxidase (butanoyl-CoA) | oxygen + butanoyl-CoA → hydrogen peroxide + but-2-enoyl-CoA | peroxisome | 1.3.3.6 | POX1 [A0A0A8LCG2_9SACH] | -
acetyl-CoA C-acyltransferase (hexanoyl-CoA) | CoA + 3-oxooctanoyl-CoA → acetyl-CoA + hexanoyl-CoA | peroxisome | 2.3.1.16 | POT1 [A0A0A8LCC7_9SACH] | -
peroxisomal acyl-CoA thioesterase (6:0) | H2O + hexanoyl-CoA → CoA + H+ + hexanoate | peroxisome | 3.1.2.2 | TES1 [A0A0A8L9G9_9SACH] | -
acyl-CoA oxidase (hexanoyl-CoA) | oxygen + hexanoyl-CoA → hydrogen peroxide + trans-hex-2-enoyl-CoA | peroxisome | 1.3.3.6 | POX1 [A0A0A8LCG2_9SACH] | -
acetyl-CoA C-acyltransferase (stearoyl-CoA) | CoA + 3-oxoicosanoyl-CoA → acetyl-CoA + stearoyl-CoA | peroxisome | 2.3.1.16 | POT1 [A0A0A8LCC7_9SACH] | -
acyl-CoA oxidase (octadecanoyl-CoA) | oxygen + stearoyl-CoA → hydrogen peroxide + trans-octadec-2-enoyl-CoA | peroxisome | 1.3.3.6 | POX1 [A0A0A8LCG2_9SACH] | -
peroxisomal acyl-CoA thioesterase | H2O + stearoyl-CoA → CoA + H+ + stearate | peroxisome | 3.1.2.2 | TES1 [A0A0A8L9G9_9SACH] | -
acetyl-CoA C-acyltransferase (icosanoyl-CoA) | CoA + 3-oxodocosanoyl-CoA → acetyl-CoA + icosanoyl-CoA | peroxisome | 2.3.1.16 | POT1 [A0A0A8LCC7_9SACH] | -
acyl-CoA oxidase (icosanoyl-CoA) | oxygen + icosanoyl-CoA → hydrogen peroxide + trans-icos-2-enoyl-CoA | peroxisome | 1.3.3.6 | POX1 [A0A0A8LCG2_9SACH] | -
acetyl-CoA C-acyltransferase (docosanoyl-CoA) | CoA + 3-oxotetracosanoyl-CoA → acetyl-CoA + docosanoyl-CoA | peroxisome | 2.3.1.16 | POT1 [A0A0A8LCC7_9SACH] | -
acyl-CoA oxidase (docosanoyl-CoA) | oxygen + docosanoyl-CoA → hydrogen peroxide + trans-docos-2-enoyl-CoA | peroxisome | 1.3.3.6 | POX1 [A0A0A8LCG2_9SACH] | -
acetyl-CoA C-acyltransferase (cis-tetradec-7-enoyl-CoA) | CoA + 3-oxo-cis-hexadec-9-enoyl-CoA → acetyl-CoA + cis-tetradec-7-enoyl-CoA | peroxisome | 2.3.1.16 | POT1 [A0A0A8LCC7_9SACH] | -
acyl-CoA oxidase (cis-tetradec-7-enoyl-CoA) | oxygen + cis-tetradec-7-enoyl-CoA → hydrogen peroxide + trans-2,cis-7-tetradecadienoyl-CoA | peroxisome | 1.3.3.6 | POX1 [A0A0A8LCG2_9SACH] | -
acetyl-CoA C-acyltransferase (cis-dodec-5-enoyl-CoA) | CoA + 3-oxo-cis-tetradec-7-enoyl-CoA → acetyl-CoA + cis-dodec-5-enoyl-CoA | peroxisome | 2.3.1.16 | POT1 [A0A0A8LCC7_9SACH] | -
acyl-CoA oxidase (cis-dodec-5-enoyl-CoA) | oxygen + cis-dodec-5-enoyl-CoA → hydrogen peroxide + trans-2,cis-5-dodecadienoyl-CoA | peroxisome | 1.3.3.6 | POX1 [A0A0A8LCG2_9SACH] | -
acetyl-CoA C-acyltransferase (cis-dec-3-enoyl-CoA) | CoA + 3-oxo-cis-dodec-5-enoyl-CoA → acetyl-CoA + cis-dec-3-enoyl-CoA | peroxisome | 2.3.1.16 | POT1 [A0A0A8LCC7_9SACH] | -
acetyl-CoA C-acyltransferase (cis-hexadec-7-enoyl-CoA) | CoA + 3-oxo-cis-octadec-9-enoyl-CoA → acetyl-CoA + cis-hexadec-7-enoyl-CoA | peroxisome | 2.3.1.16 | POT1 [A0A0A8LCC7_9SACH] | -
acyl-CoA oxidase (cis-hexadec-7-enoyl-CoA) | oxygen + cis-hexadec-7-enoyl-CoA → hydrogen peroxide + trans-2,cis-7-hexadecadienoyl-CoA | peroxisome | 1.3.3.6 | POX1 [A0A0A8LCG2_9SACH] | -
acetyl-CoA C-acyltransferase (cis-tetradec-5-enoyl-CoA) | CoA + 3-oxo-cis-hexadec-7-enoyl-CoA → acetyl-CoA + cis-tetradec-5-enoyl-CoA | peroxisome | 2.3.1.16 | POT1 [A0A0A8LCC7_9SACH] | -
acyl-CoA oxidase (cis-tetradec-5-enoyl-CoA) | oxygen + cis-tetradec-5-enoyl-CoA → hydrogen peroxide + trans-2,cis-5-tetradecadienoyl-CoA | peroxisome | 1.3.3.6 | POX1 [A0A0A8LCG2_9SACH] | -
acetyl-CoA C-acyltransferase (cis-dodec-3-enoyl-CoA) | CoA + 3-oxo-cis-tetradec-5-enoyl-CoA → acetyl-CoA + cis-dodec-3-enoyl-CoA | peroxisome | 2.3.1.16 | POT1 [A0A0A8LCC7_9SACH] | -
glycerol-3-phosphate acyltransferase (16:1), ER membrane | palmitoleoyl-CoA(4-) + glycerol 3-phosphate → CoA + 1-acyl-sn-glycerol 3-phosphate (16:1) | endoplasmic reticulum membrane | 2.3.1.15, 2.3.1.42 | SCT1 [A0A0A8L4Z5_9SACH] or GPT2 [YKR067W] | -
1-acyl-sn-glycerol-3-phosphate acyltransferase (1-16:1, 2-16:1), ER membrane | palmitoleoyl-CoA(4-) + 1-acyl-sn-glycerol 3-phosphate (16:1) → CoA + phosphatidate (1-16:1, 2-16:1) | endoplasmic reticulum membrane | 2.3.1.23, 2.3.1.51 | ALE1 [A0A0A8LDD9_9SACH] | -
PA phosphatase (1-16:1, 2-16:1), ER membrane | H2O + phosphatidate (1-16:1, 2-16:1) → phosphate + diglyceride (1-16:1, 2-16:1) | endoplasmic reticulum membrane | 3.1.3.4 | PAH1 [A0A0A8L657_9SACH] | -
DAG kinase (1-16:1, 2-16:1), ER membrane | diglyceride (1-16:1, 2-16:1) + CTP → H+ + phosphatidate (1-16:1, 2-16:1) + CDP | endoplasmic reticulum membrane | 2.7.1.174 | DGK1 [A0A0A8LC96_9SACH] | -
CDP-diacylglycerol synthase (1-16:1, 2-16:1), ER membrane | H+ + phosphatidate (1-16:1, 2-16:1) + CTP ⇌ diphosphate + CDP-diacylglycerol (1-16:1, 2-16:1) | endoplasmic reticulum membrane | 2.7.7.41 | CDS1 [A0A0A8LC08_9SACH] | -
PS synthase (1-16:1, 2-16:1), ER membrane | CDP-diacylglycerol (1-16:1, 2-16:1) + L-serine → H+ + CMP + phosphatidyl-L-serine (1-16:1, 2-16:1) | endoplasmic reticulum membrane | 2.7.8.8 | CHO1 [A0A0A8LA81_9SACH] | -
ethanolaminephosphotransferase (1-16:1, 2-16:1), ER membrane | diglyceride (1-16:1, 2-16:1) + CDP-ethanolamine → H+ + CMP + phosphatidylethanolamine (1-16:1, 2-16:1) | endoplasmic reticulum membrane | 2.7.8.1, 2.7.8.2 | EPT1 [YHR123W] | -
PE methyltransferase (1-16:1, 2-16:1), ER membrane | S-adenosyl-L-methionine + phosphatidylethanolamine (1-16:1, 2-16:1) → H+ + S-adenosyl-L-homocysteine + phosphatidyl-N-methylethanolamine (1-16:1, 2-16:1) | endoplasmic reticulum membrane | 2.1.1.17, 2.1.1.71 | CHO2 [A0A0A8LDB3_9SACH] or OPI3 [A0A0A8LCM1_9SACH] | -
phosphatidyl-N-methylethanolamine methyltransferase (1-16:1, 2-16:1), ER membrane | S-adenosyl-L-methionine + phosphatidyl-N-methylethanolamine (1-16:1, 2-16:1) → H+ + S-adenosyl-L-homocysteine + phosphatidyl-N,N-dimethylethanolamine (1-16:1, 2-16:1) | endoplasmic reticulum membrane | 2.1.1.17, 2.1.1.71 | OPI3 [A0A0A8LCM1_9SACH] | -
phosphatidyl-N,N-dimethylethanolamine methyltransferase (1-16:1, 2-16:1), ER membrane | S-adenosyl-L-methionine + phosphatidyl-N,N-dimethylethanolamine (1-16:1, 2-16:1) → H+ + S-adenosyl-L-homocysteine + phosphatidylcholine (1-16:1, 2-16:1) | endoplasmic reticulum membrane | 2.1.1.17, 2.1.1.71 | OPI3 [A0A0A8LCM1_9SACH] | -
cholinephosphotransferase (1-16:1, 2-16:1), ER membrane | diglyceride (1-16:1, 2-16:1) + CDP-choline → H+ + CMP + phosphatidylcholine (1-16:1, 2-16:1) | endoplasmic reticulum membrane | 2.7.8.1, 2.7.8.2 | EPT1 [YHR123W] or CPT1 [A0A0A8LDR5_9SACH] | -
1-acyl-sn-glycerol-3-phosphate acyltransferase (1-16:1, 2-18:1), ER membrane | oleoyl-CoA + 1-acyl-sn-glycerol 3-phosphate (16:1) → CoA + phosphatidate (1-16:1, 2-18:1) | endoplasmic reticulum membrane | 2.3.1.23, 2.3.1.51 | SLC1 [A0A0A8L7D0_9SACH] or ALE1 [A0A0A8LDD9_9SACH] | -
PA phosphatase (1-16:1, 2-18:1), ER membrane | H2O + phosphatidate (1-16:1, 2-18:1) → phosphate + diglyceride (1-16:1, 2-18:1) | endoplasmic reticulum membrane | 3.1.3.4 | PAH1 [A0A0A8L657_9SACH] | -
DAG kinase (1-16:1, 2-18:1), ER membrane | diglyceride (1-16:1, 2-18:1) + CTP → H+ + phosphatidate (1-16:1, 2-18:1) + CDP | endoplasmic reticulum membrane | 2.7.1.174 | DGK1 [A0A0A8LC96_9SACH] | -
CDP-diacylglycerol synthase (1-16:1, 2-18:1), ER membrane | H+ + phosphatidate (1-16:1, 2-18:1) + CTP ⇌ diphosphate + CDP-diacylglycerol (1-16:1, 2-18:1) | endoplasmic reticulum membrane | 2.7.7.41 | CDS1 [A0A0A8LC08_9SACH] | -
PS synthase (1-16:1, 2-18:1), ER membrane | CDP-diacylglycerol (1-16:1, 2-18:1) + L-serine → H+ + CMP + phosphatidyl-L-serine (1-16:1, 2-18:1) | endoplasmic reticulum membrane | 2.7.8.8 | CHO1 [A0A0A8LA81_9SACH] | -
ethanolaminephosphotransferase (1-16:1, 2-18:1), ER membrane | diglyceride (1-16:1, 2-18:1) + CDP-ethanolamine → H+ + CMP + phosphatidylethanolamine (1-16:1, 2-18:1) | endoplasmic reticulum membrane | 2.7.8.1, 2.7.8.2 | EPT1 [YHR123W] | -
PE methyltransferase (1-16:1, 2-18:1), ER membrane | S-adenosyl-L-methionine + phosphatidylethanolamine (1-16:1, 2-18:1) → H+ + S-adenosyl-L-homocysteine + phosphatidyl-N-methylethanolamine (1-16:1, 2-18:1) | endoplasmic reticulum membrane | 2.1.1.17, 2.1.1.71 | CHO2 [A0A0A8LDB3_9SACH] or OPI3 [A0A0A8LCM1_9SACH] | -
phosphatidyl-N-methylethanolamine methyltransferase (1-16:1, 2-18:1), ER membrane | S-adenosyl-L-methionine + phosphatidyl-N-methylethanolamine (1-16:1, 2-18:1) → H+ + S-adenosyl-L-homocysteine + phosphatidyl-N,N-dimethylethanolamine (1-16:1, 2-18:1) | endoplasmic reticulum membrane | 2.1.1.17, 2.1.1.71 | OPI3 [A0A0A8LCM1_9SACH] | -
phosphatidyl-N,N-dimethylethanolamine methyltransferase (1-16:1, 2-18:1), ER membrane | S-adenosyl-L-methionine + phosphatidyl-N,N-dimethylethanolamine (1-16:1, 2-18:1) → H+ + S-adenosyl-L-homocysteine + phosphatidylcholine (1-16:1, 2-18:1) | endoplasmic reticulum membrane | 2.1.1.17, 2.1.1.71 | OPI3 [A0A0A8LCM1_9SACH] | -
cholinephosphotransferase (1-16:1, 2-18:1), ER membrane | diglyceride (1-16:1, 2-18:1) + CDP-choline → H+ + CMP + phosphatidylcholine (1-16:1, 2-18:1) | endoplasmic reticulum membrane | 2.7.8.1, 2.7.8.2 | EPT1 [YHR123W] or CPT1 [A0A0A8LDR5_9SACH] | -
glycerol-3-phosphate acyltransferase (18:1), ER membrane | oleoyl-CoA + glycerol 3-phosphate → CoA + 1-acyl-sn-glycerol 3-phosphate (18:1) | endoplasmic reticulum membrane | 2.3.1.15, 2.3.1.42 | GPT2 [YKR067W] | -
1-acyl-sn-glycerol-3-phosphate acyltransferase (1-18:1, 2-16:1), ER membrane | palmitoleoyl-CoA(4-) + 1-acyl-sn-glycerol 3-phosphate (18:1) → CoA + phosphatidate (1-18:1, 2-16:1) | endoplasmic reticulum membrane | 2.3.1.23, 2.3.1.51 | ALE1 [A0A0A8LDD9_9SACH] | -
PA phosphatase (1-18:1, 2-16:1), ER membrane | H2O + phosphatidate (1-18:1, 2-16:1) → phosphate + diglyceride (1-18:1, 2-16:1) | endoplasmic reticulum membrane | 3.1.3.4 | PAH1 [A0A0A8L657_9SACH] | -
DAG kinase (1-18:1, 2-16:1), ER membrane | diglyceride (1-18:1, 2-16:1) + CTP → H+ + phosphatidate (1-18:1, 2-16:1) + CDP | endoplasmic reticulum membrane | 2.7.1.174 | DGK1 [A0A0A8LC96_9SACH] | -
CDP-diacylglycerol synthase (1-18:1, 2-16:1), ER membrane | H+ + phosphatidate (1-18:1, 2-16:1) + CTP ⇌ diphosphate + CDP-diacylglycerol (1-18:1, 2-16:1) | endoplasmic reticulum membrane | 2.7.7.41 | CDS1 [A0A0A8LC08_9SACH] | -
PS synthase (1-18:1, 2-16:1), ER membrane | CDP-diacylglycerol (1-18:1, 2-16:1) + L-serine → H+ + CMP + phosphatidyl-L-serine (1-18:1, 2-16:1) | endoplasmic reticulum membrane | 2.7.8.8 | CHO1 [A0A0A8LA81_9SACH] | -
ethanolaminephosphotransferase (1-18:1, 2-16:1), ER membrane | diglyceride (1-18:1, 2-16:1) + CDP-ethanolamine → H+ + CMP + phosphatidylethanolamine (1-18:1, 2-16:1) | endoplasmic reticulum membrane | 2.7.8.1, 2.7.8.2 | EPT1 [YHR123W] | -
PE methyltransferase (1-18:1, 2-16:1), ER membrane | S-adenosyl-L-methionine + phosphatidylethanolamine (1-18:1, 2-16:1) → H+ + S-adenosyl-L-homocysteine + phosphatidyl-N-methylethanolamine (1-18:1, 2-16:1) | endoplasmic reticulum membrane | 2.1.1.17, 2.1.1.71 | CHO2 [A0A0A8LDB3_9SACH] or OPI3 [A0A0A8LCM1_9SACH] | -
phosphatidyl-N-methylethanolamine methyltransferase (1-18:1, 2-16:1), ER membrane | S-adenosyl-L-methionine + phosphatidyl-N-methylethanolamine (1-18:1, 2-16:1) → H+ + S-adenosyl-L-homocysteine + phosphatidyl-N,N-dimethylethanolamine (1-18:1, 2-16:1) | endoplasmic reticulum membrane | 2.1.1.17, 2.1.1.71 | OPI3 [A0A0A8LCM1_9SACH] | -
phosphatidyl-N,N-dimethylethanolamine methyltransferase (1-18:1, 2-16:1), ER membrane | S-adenosyl-L-methionine + phosphatidyl-N,N-dimethylethanolamine (1-18:1, 2-16:1) → H+ + S-adenosyl-L-homocysteine + phosphatidylcholine (1-18:1, 2-16:1) | endoplasmic reticulum membrane | 2.1.1.17, 2.1.1.71 | OPI3 [A0A0A8LCM1_9SACH] | -
cholinephosphotransferase (1-18:1, 2-16:1), ER membrane | diglyceride (1-18:1, 2-16:1) + CDP-choline → H+ + CMP + phosphatidylcholine (1-18:1, 2-16:1) | endoplasmic reticulum membrane | 2.7.8.1, 2.7.8.2 | EPT1 [YHR123W] or CPT1 [A0A0A8LDR5_9SACH] | -
1-acyl-sn-glycerol-3-phosphate acyltransferase (1-18:1, 2-18:1), ER membrane | oleoyl-CoA + 1-acyl-sn-glycerol 3-phosphate (18:1) → CoA + phosphatidate (1-18:1, 2-18:1) | endoplasmic reticulum membrane | 2.3.1.23, 2.3.1.51 | SLC1 [A0A0A8L7D0_9SACH] or ALE1 [A0A0A8LDD9_9SACH] | -
PA phosphatase (1-18:1, 2-18:1), ER membrane | H2O + phosphatidate (1-18:1, 2-18:1) → phosphate + diglyceride (1-18:1, 2-18:1) | endoplasmic reticulum membrane | 3.1.3.4 | PAH1 [A0A0A8L657_9SACH] | -
DAG kinase (1-18:1, 2-18:1), ER membrane | diglyceride (1-18:1, 2-18:1) + CTP → H+ + phosphatidate (1-18:1, 2-18:1) + CDP | endoplasmic reticulum membrane | 2.7.1.174 | DGK1 [A0A0A8LC96_9SACH] | -
CDP-diacylglycerol synthase (1-18:1, 2-18:1), ER membrane | H+ + phosphatidate (1-18:1, 2-18:1) + CTP ⇌ diphosphate + CDP-diacylglycerol (1-18:1, 2-18:1) | endoplasmic reticulum membrane | 2.7.7.41 | CDS1 [A0A0A8LC08_9SACH] | -
PS synthase (1-18:1, 2-18:1), ER membrane | CDP-diacylglycerol (1-18:1, 2-18:1) + L-serine → H+ + CMP + phosphatidyl-L-serine (1-18:1, 2-18:1) | endoplasmic reticulum membrane | 2.7.8.8 | CHO1 [A0A0A8LA81_9SACH] | -
ethanolaminephosphotransferase (1-18:1, 2-18:1), ER membrane | diglyceride (1-18:1, 2-18:1) + CDP-ethanolamine → H+ + CMP + phosphatidylethanolamine (1-18:1, 2-18:1) | endoplasmic reticulum membrane | 2.7.8.1, 2.7.8.2 | EPT1 [YHR123W] | -
PE methyltransferase (1-18:1, 2-18:1), ER membrane | S-adenosyl-L-methionine + phosphatidylethanolamine (1-18:1, 2-18:1) → H+ + S-adenosyl-L-homocysteine + phosphatidyl-N-methylethanolamine (1-18:1, 2-18:1) | endoplasmic reticulum membrane | 2.1.1.17, 2.1.1.71 | CHO2 [A0A0A8LDB3_9SACH] or OPI3 [A0A0A8LCM1_9SACH] | -
phosphatidyl-N-methylethanolamine methyltransferase (1-18:1, 2-18:1), ER membrane | S-adenosyl-L-methionine + phosphatidyl-N-methylethanolamine (1-18:1, 2-18:1) → H+ + S-adenosyl-L-homocysteine + phosphatidyl-N,N-dimethylethanolamine (1-18:1, 2-18:1) | endoplasmic reticulum membrane | 2.1.1.17, 2.1.1.71 | OPI3 [A0A0A8LCM1_9SACH] | -
phosphatidyl-N,N-dimethylethanolamine methyltransferase (1-18:1, 2-18:1), ER membrane | S-adenosyl-L-methionine + phosphatidyl-N,N-dimethylethanolamine (1-18:1, 2-18:1) → H+ + S-adenosyl-L-homocysteine + phosphatidylcholine (1-18:1, 2-18:1) | endoplasmic reticulum membrane | 2.1.1.17, 2.1.1.71 | OPI3 [A0A0A8LCM1_9SACH] | -
cholinephosphotransferase (1-18:1, 2-18:1), ER membrane | diglyceride (1-18:1, 2-18:1) + CDP-choline → H+ + CMP + phosphatidylcholine (1-18:1, 2-18:1) | endoplasmic reticulum membrane | 2.7.8.1, 2.7.8.2 | EPT1 [YHR123W] or CPT1 [A0A0A8LDR5_9SACH] | -
dihydroxyacetone phosphate acyltransferase (16:1), ER membrane | palmitoleoyl-CoA(4-) + dihydroxyacetone phosphate → CoA + acylglycerone phosphate (16:1) | endoplasmic reticulum membrane | 2.3.1.15, 2.3.1.42 | SCT1 [A0A0A8L4Z5_9SACH] or GPT2 [YKR067W] | -
dihydroxyacetone phosphate acyltransferase (18:1), ER membrane | oleoyl-CoA + dihydroxyacetone phosphate → CoA + acylglycerone phosphate (18:1) | endoplasmic reticulum membrane | 2.3.1.15, 2.3.1.42 | GPT2 [YKR067W] | -
glycerol-3-phosphate acyltransferase (16:0), lipid particle | glycerol 3-phosphate + palmitoyl-CoA → CoA + 1-acyl-sn-glycerol 3-phosphate (16:0) | lipid particle | 2.3.1.15, 2.3.1.42 | GPT2 [YKR067W] | -
1-acyl-sn-glycerol-3-phosphate acyltransferase (1-16:0, 2-18:1), lipid particle | oleoyl-CoA + 1-acyl-sn-glycerol 3-phosphate (16:0) → CoA + phosphatidate (1-16:0, 2-18:1) | lipid particle | 2.3.1.51, 3.1.1.3 | SLC1 [A0A0A8L7D0_9SACH] or TGL4 [A0A0A8KYY9_9SACH] or TGL5 [YOR081C] | -
glycerol-3-phosphate acyltransferase (16:1), lipid particle | glycerol 3-phosphate + palmitoleoyl-CoA(4-) → CoA + 1-acyl-sn-glycerol 3-phosphate (16:1) | lipid particle | 2.3.1.15, 2.3.1.42 | GPT2 [YKR067W] | -